Lactobacillus helveticus DPC 4571 (Tjmoutinho/Lactobacillus): Tryptophan metabolism
Organism: Lactobacillus helveticus DPC 4571
6 reactions and 3 genes.
The model file names no subsystems; reactions are grouped by the subsystem or pathway that their identifiers have in BiGG, VMH, KEGG or MetaCyc, so a group may be only a fragment of its pathway.

1. 5-Hydroxykynurenamine decarboxy-lyase (rxn03360_c), EC 4.1.1.28
   CO2 + 5-Hydroxykynurenamine <=> H+ + 5-Hydroxykynurenine  (cytosol)
   Genes: 405566_._6_._peg_._1256

2. L-Tryptophan decarboxy-lyase (rxn00484_c), EC 4.1.1.105, 4.1.1.28
   L-Tryptophan + H+ => CO2 + Tryptamine  (cytosol)
   Genes: 405566_._6_._peg_._1256

3. rxn03366 (rxn03366_c), EC 1.2.1.-
   H2O + NADP + 5-(2'-Formylethyl)-4,6-dihydroxypicolinate <=> NADPH + 2 H+ + 5-(2'-Carboxyethyl)-4,6-dihydroxypicolinate  (cytosol)
   Genes: 405566_._6_._peg_._951

4. rxn03365 (rxn03365_c), EC 1.2.1.-
   H2O + NAD + 5-(2'-Formylethyl)-4,6-dihydroxypicolinate <=> NADH + 2 H+ + 5-(2'-Carboxyethyl)-4,6-dihydroxypicolinate  (cytosol)
   Genes: 405566_._6_._peg_._951

5. 5-Hydroxy-L-tryptophan decarboxy-lyase (rxn01948_c), EC 4.1.1.28
   H+ + 5-Hydroxy-L-tryptophan <=> CO2 + Serotonin  (cytosol)
   Genes: 405566_._6_._peg_._1256

6. Indole-3-acetamide amidohydrolase (rxn02222_c), EC 3.5.1.4
   H2O + Indole-3-acetamide => NH3 + Indoleacetate  (cytosol)
   Genes: 405566_._6_._peg_._586